AGORA2 Leuconostoc gelidum JB7: Glycine, serine, alanine, and threonine metabolism
Organism: Leuconostoc gelidum JB7
12 reactions and 16 genes.
Reactions are grouped by the subsystem they have in other AGORA2 strains.

1. aspartate kinase, irreversible (ASPKi)
   L-aspartate + ATP => 4-Phospho-L-aspartate + ADP  (cytoplasm)
   Genes: 1229756.3.1089.peg

2. aspartate-semialdehyde dehydrogenase (ASAD), EC 1.2.1.11
   L-Aspartate 4-semialdehyde + NADP+ + phosphate <=> 4-Phospho-L-aspartate + H+ + NADPH  (cytoplasm)
   Genes: 1229756.3.216_2.peg

3. choline dehydrogenase (CHOLD), EC 1.1.1.-, 1.1.1.1
   Choline + NAD+ => betaine aldehyde + H+ + NADH  (cytoplasm)
   Genes: g.25724.CDS.817 or g.25724.CDS.58

4. L-Serine hydro-lyase (adding homocysteine) (CYSTS2)
   Hydrogen sulfide + L-serine => L-cysteine + H2O  (cytoplasm)
   Genes: g.25724.CDS.681

5. glycine cleavage complex (GCCb), EC 2.1.2.10
   S-Aminomethyldihydrolipoylprotein + 5,6,7,8-Tetrahydrofolate => Dihydrolipolprotein + 5,10-Methylenetetrahydrofolate + Ammonium  (cytoplasm)
   Genes: g.25724.CDS.1565

6. Glycine Hydroxymethyltransferase, Reversible (GHMT2r), EC 2.1.2.1
   L-serine + 5,6,7,8-Tetrahydrofolate <=> Glycine + H2O + 5,10-Methylenetetrahydrofolate  (cytoplasm)
   Genes: 1229756.3.1085.peg

7. homoserine dehydrogenase (NADH) (HSDx), EC 1.1.1.3
   L-homoserine + NAD+ <=> L-Aspartate 4-semialdehyde + H+ + NADH  (cytoplasm)
   Genes: 1229756.3.1087.peg

8. homoserine dehydrogenase (NADPH) (HSDy), EC 1.1.1.3
   L-homoserine + NADP+ <=> L-Aspartate 4-semialdehyde + H+ + NADPH  (cytoplasm)
   Genes: 1229756.3.1087.peg

9. homoserine kinase (HSK), EC 2.7.1.39
   ATP + L-homoserine => ADP + H+ + O-phosphonato-L-homoserine(2-)  (cytoplasm)
   Genes: 1229756.3.1088_6.peg

10. Threonine Synthase (THRS), EC 4.2.3.1
   H2O + O-phosphonato-L-homoserine(2-) => phosphate + L-threonine  (cytoplasm)
   Genes: 1229756.3.1086.peg

11. 3-Phospho-D-glycerateNAD+ 2-oxidoreductase (PGCDr), EC 1.1.1.95
   3-Phospho-D-glycerate + NAD+ <=> 3-phosphonatooxypyruvate(3-) + H+ + NADH  (cytoplasm)
   Genes: 1229756.3.1245.peg or 1229756.3.1364.peg or 1229756.3.1453.peg or 1229756.3.64.peg or 1229756.3.845.peg

12. Phosphoserine Transaminase (PSERT), EC 2.6.1.52
   3-phosphonatooxypyruvate(3-) + L-glutamate => 2-Oxoglutarate + O-Phospho-L-serine  (cytoplasm)
   Genes: 1229756.3.1246_2.peg